One subsystem of 2702.521 (emmamglass/bacterialvaginosis_interactions), a genome-scale metabolic model of Gardnerella vaginalis: 5 reactions and 6 genes.
The model file names no subsystems; reactions are grouped by the subsystem or pathway that their identifiers have in BiGG, VMH, KEGG or MetaCyc, so a group may be only a fragment of its pathway.
Identifiers like gvg:HMPREF0421_20527 are KEGG genes, often of other species, which seem to stand in for this genome's matching genes.

1. 2-Hydroxybutyrate:NAD+ oxidoreductase, EC 1.1.1.27
   2-Hydroxybutyrate + NAD ⇌ 2-Oxobutyrate + NADH + H+  (cytosol)
   Genes: gvg:HMPREF0421_20527 or gva:HMPREF0424_0663

2. 2-Oxobutanoate formate lyase, EC 2.3.1.-, 2.3.1.54
   CoA + 2-Oxobutyrate ⇌ Formate + Propionyl-CoA  (cytosol)
   Genes: gvg:HMPREF0421_20633

3. PTAALT-RXN, EC 2.3.1.-, 2.3.1.222, 2.3.1.8
   Phosphate + Propionyl-CoA ⇌ CoA + Propionyl phosphate  (cytosol)
   Genes: gvh:HMPREF9231_0975

4. ATP:propanoate phosphotransferase, EC 2.7.2.1, 2.7.2.15
   Propionate + ATP ⇌ Propionyl phosphate + ADP  (cytosol)
   Genes: gvh:HMPREF9231_0976

5. Propane-1,2-diol:NAD+ oxidoreductase, EC 1.1.1.77
   1,2-Propanediol + NAD ⇌ L-Lactaldehyde + NADH + H+  (cytosol)
   Genes: gvh:HMPREF9231_0868

Genes: gvg:HMPREF0421_20527, gva:HMPREF0424_0663, gvh:HMPREF9231_0976, gvh:HMPREF9231_0975, gvh:HMPREF9231_0868, gvg:HMPREF0421_20633

Subsystem: Propanoate metabolism